One subsystem of Path2Models BMID000000141634, a genome-scale metabolic model of Shewanella baltica (strain OS155 / ATCC BAA-1091): 10 reactions and 16 genes.
The model assigns no subsystems; reactions are grouped by the KEGG pathway of their KEGG reaction, so a group may be only a fragment of its pathway. Arrows are two-way because the pipeline did not curate directions.

- H2O + 4-ammoniobutanal + NAD(+) <=> 2 H(+) + NADH(2-) + 4-aminobutanoate in the intracellular. 4-aminobutanal:NAD+ 1-oxidoreductase (EC 1.2.1.-, 1.2.1.19, 1.2.1.3), encoded by Sbal_0248.
- CoA + 3-oxopropanoate + NAD(+) <=> NADH(2-) + CO(2) + acetyl-CoA(4-) in the intracellular. 3-Oxopropanoate:NAD+ oxidoreductase (decarboxylating, CoA-acetylating) (EC 1.2.1.-, 1.2.1.18, 1.2.1.27), encoded by Sbal_1091 or Sbal_1496 or MetaCyc_GCTA_1115_MONOMER or MetaCyc_GCTA_1522_MONOMER.
- CO(2) + acetyl-CoA(4-) + NADPH <=> CoA + 3-oxopropanoate + NADP(+) in the intracellular. 3-Oxopropanoate:NADP+ oxidoreductase (decarboxylating, CoA-acetylating) (EC 1.2.1.-, 1.2.1.18), encoded by Sbal_1091 or Sbal_1496.
- 3-oxopropanoate + L-alanine zwitterion <=> beta-alanine zwitterion + pyruvate in the intracellular. L-Alanine:3-oxopropanoate aminotransferase (EC 2.6.1.18), encoded by Sbal_1092 or Sbal_1114 or MetaCyc_GCTA_1116_MONOMER.
- 3-oxopropanoate + L-glutamate <=> beta-alanine zwitterion + 2-oxoglutarate in the intracellular. beta-alanine:2-oxoglutarate aminotransferase (EC 2.6.1.19, 2.6.1.55), encoded by Sbal_1114 or Sbal_1092 or MetaCyc_GCTA_1138_MONOMER.
- H(+) + diphosphate(3-) + AMP + (R)-pantothenate <=> beta-alanine zwitterion + ATP + (R)-pantoate in the intracellular. (R)-Pantoate:beta-alanine ligase (AMP-forming) (EC 6.3.2.1), encoded by Sbal_3495 or MetaCyc_GCTA_3602_MONOMER.
- H(+) + L-aspartate(1-) <=> CO(2) + beta-alanine zwitterion in the intracellular. L-aspartate 1-carboxy-lyase (beta-alanine-forming) (EC 4.1.1.11, 4.1.1.15), encoded by Sbal_1574.
- H2O + 3-ammoniopropanal + NAD(+) <=> 2 H(+) + NADH(2-) + beta-alanine zwitterion in the intracellular. 3-aminopropanal:NAD+ oxidoreductase (EC 1.2.1.-, 1.2.1.19, 1.2.1.3, 1.2.1.5, 1.2.1.8), encoded by Sbal_0248.
- H(+) + 5'-S-methyl-5'-thioadenosine + spermine(4+) <=> spermidine(3+) + S-adenosylmethioninaminium in the intracellular. S-adenosylmethioninamine:spermidine 3-aminopropyltransferase (EC 2.5.1.16, 2.5.1.22), encoded by Sbal_3448 or MetaCyc_GCTA_869_MONOMER.
- H2O + acryloyl-CoA(4-) <=> 3-hydroxypropanoyl-CoA(4-) in the intracellular. 3-Hydroxypropionyl-CoA hydro-lyase (EC 4.2.1.116, 4.2.1.17), encoded by Sbal_0021 or Sbal_2760.

Genes: Sbal_0248, Sbal_3448, MetaCyc_GCTA_869_MONOMER, Sbal_0021, Sbal_2760, Sbal_1091, Sbal_1496, MetaCyc_GCTA_1115_MONOMER, MetaCyc_GCTA_1522_MONOMER, Sbal_1092, Sbal_1114, MetaCyc_GCTA_1116_MONOMER, MetaCyc_GCTA_1138_MONOMER, Sbal_3495, MetaCyc_GCTA_3602_MONOMER, Sbal_1574

Subsystem: beta-Alanine metabolism